De Novo Triacylglycerol Biosynthesis TG(20:3(5Z,8Z,11Z)/14:0/22:5(7Z,10Z,13Z,16Z,19Z)) (SMP0155612)

Organism: Bos taurus
Category: Metabolite Pathway / Metabolic
Propagated by homology from SMP0023007

Description:
A triglyceride (TG, triacylglycerol, TAG, or triacylglyceride) is an ester derived from glycerol and three fatty acids. Triglycerides are the main constituents of body fat in humans and other animals, as well as vegetable fat. They are also present in the blood to enable the bidirectional transference of adipose fat and blood glucose from the liver, and are a major component of human skin oils. (Wikipedia) De novo biosynthesis of triglycerides is also known as the phosphatidic acid pathway, and it is mainly associated with the liver and adipose tissue. All membrane-localized enzymes are coloured dark green in the image. First, dihydroxyacetone phosphate (or glycerone phosphate) from glycolysis is used by the cytosolic enzyme glycerol-3-phosphate dehydrogenase [NAD(+)] to synthesize sn-glycerol 3-phosphate. Second, the mitochondrial outer membrane enzyme glycerol-3-phosphate acyltransferase esterifies an acyl-group to the sn-1 position of sn-glycerol 3-phosphate to form 1-acyl-sn-glycerol 3-phosphate (lysophosphatidic acid or LPA). The next three steps are localized to the endoplasmic reticulum membrane. The enzyme 1-acyl-sn-glycerol-3-phosphate acyltransferase converts LPA into phosphatidic acid (1,2-diacyl-sn-glycerol 3-phosphate) by esterifying an acyl-group to the sn-2 position of the glycerol backbone. Next, magnesium-dependent phosphatidate phosphatase catalyzes the conversion of phosphatidic acid into diacylglycerol. Last, the enzyme diacylglycerol O-acyltransferase synthesizes triacylglycerol from diacylglycerol and a fatty acyl-CoA.

Proteins:
Glycerol-3-phosphate dehydrogenase [NAD(+)], cytoplasmic (GPD1, Q5EA88)

Metabolites:
Clupanodonoyl-CoA; Coenzyme A; DG(20:3(5Z,8Z,11Z)/14:0/0:0); Dihydroxyacetone phosphate; Glycerol 3-phosphate; Hydrogen Ion; LysoPA(20:3(5Z,8Z,11Z)/0:0); Meadoyl-CoA; NAD; NADH; PA(20:3(5Z,8Z,11Z)/14:0); Phosphate; Tetradecanoyl-CoA ; TG(20:3(5Z,8Z,11Z)/14:0/22:5(7Z,10Z,13Z,16Z,19Z)); Water

Reactions among these elements:
1. Dihydroxyacetone phosphate + NADH => Glycerol 3-phosphate + NAD; catalyst: Glycerol-3-phosphate dehydrogenase [NAD(+)], cytoplasmic (GPD1)
2. Meadoyl-CoA + Glycerol 3-phosphate => Coenzyme A + LysoPA(20:3(5Z,8Z,11Z)/0:0); catalyst: Glycerol-3-phosphate acyltransferase (GNPAT)
3. LysoPA(20:3(5Z,8Z,11Z)/0:0) + Tetradecanoyl-CoA  => Coenzyme A + PA(20:3(5Z,8Z,11Z)/14:0); catalyst: 1-Acyl-sn-glycerol-3-phosphate acyltransferase
4. PA(20:3(5Z,8Z,11Z)/14:0) + Water => DG(20:3(5Z,8Z,11Z)/14:0/0:0) + Phosphate; catalyst: Phosphatidate phosphatase
5. DG(20:3(5Z,8Z,11Z)/14:0/0:0) + Clupanodonoyl-CoA => TG(20:3(5Z,8Z,11Z)/14:0/22:5(7Z,10Z,13Z,16Z,19Z)) + Coenzyme A; catalyst: Diacylglycerol O-acyltransferase

References:
PMID 16305752, PMID 16276094, PMID 11860120, PMID 19393038, PMID 11827942, PMID 12077321